A KEGG organism pathway
Organism: Candidatus Nitrosopumilus sp. SW (Prokaryotes > Archaea > Nitrososphaerota > Nitrosopumilus)
Projected from a reference pathway through KEGG orthologs, so not all of it need apply to this organism.

## Genes
- prf1 (Nisw_00320): peptide chain release factor 1 [K03265]
- Nisw_04385: mRNA surveillance protein pelota [K06965]

The pathway described above: mRNA surveillance pathway - Candidatus Nitrosopumilus sp. SW
KEGG pathway niw03015
Class: Genetic Information Processing > Translation

The mRNA surveillance pathway is a quality control mechanism that detects and degrades abnormal mRNAs. These pathways include nonsense-mediated mRNA decay (NMD), nonstop mRNA decay (NSD), and no-go decay (NGD). NMD is a mechanism that eliminates mRNAs containing premature translation-termination codons (PTCs). In vertebrates, PTCs trigger efficient NMD when located upstream of an exon junction complex (EJC). Upf3, together with Upf1 and Upf2, may signal the presence of the PTC to the 5'end of the transcript, resulting in decapping and rapid exonucleolytic digestion of the mRNA. In the NSD pathway, which targets mRNAs lacking termination codons, the ribosome is believed to translate through the 3' untranslated region and stall at the end of the poly(A) tail. NSD involves an eRF3-like protein, Ski7p, which is hypothesized to bind the empty A site of the ribosome and recruit the exosome to degrade the mRNA from the 3' end. NGD targets mRNAs with stalls in translation elongation for endonucleolytic cleavage in a process involving the Dom34 and Hbs1 proteins.
